# Arginine and proline metabolism - Francisella tularensis subsp. tularensis NE061598
KEGG pathway ftr00330
Organism: Francisella tularensis subsp. tularensis NE061598 (Prokaryotes > Bacteria > other Gammaproteobacteria > Francisella)
Derived from the reference map by orthology, which does not show that the pathway is active here.
Class: Metabolism > Amino acid metabolism

## Proline degradation, proline => glutamate (module M00970, complete in this genome)
(1) L-Proline => (S)-1-Pyrroline-5-carboxylate. L-Proline + Quinone <=> (S)-1-Pyrroline-5-carboxylate + Hydroquinone (R01253, EC 1.5.5.2). Catalysed by RHH-type transcriptional regulator, proline utilization regulon repressor / proline dehydrogenase / delta 1-pyrroline-5-carboxylate dehydrogenase: NE061598_06650.
(2) (S)-1-Pyrroline-5-carboxylate <=> L-Glutamate 5-semialdehyde. L-Glutamate 5-semialdehyde <=> (S)-1-Pyrroline-5-carboxylate + H2O (R03314). Non-enzymatic.
(3) L-Glutamate 5-semialdehyde => L-Glutamate. L-Glutamate 5-semialdehyde + NADP+ + H2O <=> L-Glutamate + NADPH + H+ (R13148, EC 1.2.1.88). Catalysed by RHH-type transcriptional regulator, proline utilization regulon repressor / proline dehydrogenase / delta 1-pyrroline-5-carboxylate dehydrogenase: NE061598_06650.

## Polyamine biosynthesis, arginine => agmatine => putrescine => spermidine (module M00133, partly present)
(1) L-Arginine => Agmatine. L-Arginine <=> Agmatine + CO2 (R00566, EC 4.1.1.19). Catalysed by arginine decarboxylase: NE061598_02410.
(2) Agmatine => Putrescine. Reaction R01157. No gene is listed for this step.
(3) New starting compound: S-Adenosyl-L-methionine => S-Adenosylmethioninamine. S-Adenosyl-L-methionine + H+ <=> S-Adenosylmethioninamine + CO2 (R00178, EC 4.1.1.50). Catalysed by S-adenosylmethionine decarboxylase: NE061598_02400.
(4) S-Adenosylmethioninamine + Putrescine => Spermidine. S-Adenosylmethioninamine + Putrescine <=> 5'-Methylthioadenosine + Spermidine (R01920, EC 2.5.1.16). Catalysed by spermidine synthase: NE061598_02405.

## Further reactions
  (S)-1-Pyrroline-5-carboxylate <=> L-Proline. L-Proline + NADP+ <=> (S)-1-Pyrroline-5-carboxylate + NADPH + H+ (R01251, EC 1.5.1.2). Catalysed by pyrroline-5-carboxylate reductase: NE061598_08750.
  (S)-1-Pyrroline-5-carboxylate <=> L-Proline. L-Proline + NAD+ <=> (S)-1-Pyrroline-5-carboxylate + NADH + H+ (R01248, EC 1.5.1.2). Catalysed by pyrroline-5-carboxylate reductase: NE061598_08750.
  Agmatine => N-Carbamoylputrescine. Agmatine + H2O <=> N-Carbamoylputrescine + Ammonia (R01416, EC 3.5.3.12). Catalysed by agmatine deiminase: NE061598_02420.
  N-Carbamoylputrescine => Putrescine. N-Carbamoylputrescine + H2O <=> Putrescine + CO2 + Ammonia (R01152, EC 3.5.1.53). Catalysed by N-carbamoylputrescine amidase: NE061598_02425.
  L-Glutamate 5-semialdehyde => L-Glutamate. L-Glutamate 5-semialdehyde + NAD+ + H2O <=> L-Glutamate + NADH + H+ (R00245, EC 1.2.1.88). Catalysed by RHH-type transcriptional regulator, proline utilization regulon repressor / proline dehydrogenase / delta 1-pyrroline-5-carboxylate dehydrogenase: NE061598_06650.
  (S)-1-Pyrroline-5-carboxylate => L-Glutamate. (S)-1-Pyrroline-5-carboxylate + NAD+ + 2 H2O <=> L-Glutamate + NADH + H+ (R00707, EC 1.2.1.88). Catalysed by RHH-type transcriptional regulator, proline utilization regulon repressor / proline dehydrogenase / delta 1-pyrroline-5-carboxylate dehydrogenase: NE061598_06650.
  L-1-Pyrroline-3-hydroxy-5-carboxylate => Hydroxyproline. Hydroxyproline + NAD+ <=> L-1-Pyrroline-3-hydroxy-5-carboxylate + NADH + H+ (R03291, EC 1.5.1.2). Catalysed by pyrroline-5-carboxylate reductase: NE061598_08750.
  L-1-Pyrroline-3-hydroxy-5-carboxylate => Hydroxyproline. Hydroxyproline + NADP+ <=> L-1-Pyrroline-3-hydroxy-5-carboxylate + NADPH + H+ (R03293, EC 1.5.1.2). Catalysed by pyrroline-5-carboxylate reductase: NE061598_08750.
  L-4-Hydroxyglutamate semialdehyde => L-erythro-4-Hydroxyglutamate. L-erythro-4-Hydroxyglutamate + NADH + H+ <=> L-4-Hydroxyglutamate semialdehyde + NAD+ + H2O (R05051, EC 1.2.1.88). Catalysed by RHH-type transcriptional regulator, proline utilization regulon repressor / proline dehydrogenase / delta 1-pyrroline-5-carboxylate dehydrogenase: NE061598_06650.
  L-erythro-4-Hydroxyglutamate => (4R)-4-Hydroxy-2-oxoglutarate. L-erythro-4-Hydroxyglutamate + 2-Oxoglutarate <=> (4R)-4-Hydroxy-2-oxoglutarate + L-Glutamate (R05052, EC 2.6.1.1). Catalysed by aspartate aminotransferase: NE061598_05080, NE061598_06740.
  L-1-Pyrroline-3-hydroxy-5-carboxylate => L-erythro-4-Hydroxyglutamate. L-1-Pyrroline-3-hydroxy-5-carboxylate + NAD+ + 2 H2O <=> L-erythro-4-Hydroxyglutamate + NADH + H+ (R04444, EC 1.2.1.88). Catalysed by RHH-type transcriptional regulator, proline utilization regulon repressor / proline dehydrogenase / delta 1-pyrroline-5-carboxylate dehydrogenase: NE061598_06650.
  L-1-Pyrroline-3-hydroxy-5-carboxylate => L-erythro-4-Hydroxyglutamate. L-1-Pyrroline-3-hydroxy-5-carboxylate + NADP+ + 2 H2O <=> L-erythro-4-Hydroxyglutamate + NADPH + H+ (R04445, EC 1.2.1.88). Catalysed by RHH-type transcriptional regulator, proline utilization regulon repressor / proline dehydrogenase / delta 1-pyrroline-5-carboxylate dehydrogenase: NE061598_06650.

## Modules complete in this genome
  Proline degradation, proline => glutamate (M00970)
